HOT1A3_Union_nogap_model_SEED_model (wosnat/HOT1A3-model): Phenylalanine metabolism
Organism: an organism or community that the file does not name
22 reactions and 49 genes.
The model file names no subsystems; reactions are grouped by the subsystem or pathway that their identifiers have in BiGG, VMH, KEGG or MetaCyc, so a group may be only a fragment of its pathway.

1. acetaldehyde:NAD+ oxidoreductase (CoA-acetylating), EC 1.2.1.10
   NAD + CoA + Acetaldehyde <-> NADH + Acetyl-CoA + H+  (cytosol_0)
   Genes: ACZ81_RS07000

2. Succinyl-CoA:acetyl-CoA C-acyltransferase, EC 2.3.1.-, 2.3.1.16, 2.3.1.174
   Acetyl-CoA + 5 H+ + Succinyl-CoA -> CoA + 3-Oxoadipyl-CoA  (cytosol_0)
   Genes: ACZ81_RS13790 or ACZ81_RS10455 or ACZ81_RS04785 or ACZ81_RS05380 or ACZ81_RS08655 or ACZ81_RS13925 or ACZ81_RS05590 or ACZ81_RS06155 or ACZ81_RS08280 or ACZ81_RS02645

3. (S)-3-hydroxyacyl-CoA:NAD+ oxidoreductase, EC 1.1.1.157, 1.1.1.35
   NAD + 4 H+ + (3S)-3-Hydroxyadipyl-CoA <-> NADH + 3-Oxoadipyl-CoA  (cytosol_0)
   Genes: ACZ81_RS02650 or ACZ81_RS06160 or ACZ81_RS08650

4. 3-oxo-5,6-dehydrosuberyl-CoA thiolase, EC 2.3.1.16
   CoA + (5Z)-7-carboxy-3-oxohept-5-enoyl-CoA <-> Acetyl-CoA + 5-Carboxy-2-pentenoyl-CoA  (cytosol_0)
   Genes: ACZ81_RS02645 or ACZ81_RS08280 or ACZ81_RS06155 or ACZ81_RS08655

5. (3S)-3-hydroxyacyl-CoA hydro-lyase, EC 4.2.1.17
   H2O + 5-Carboxy-2-pentenoyl-CoA <-> H+ + (3S)-3-Hydroxyadipyl-CoA  (cytosol_0)
   Genes: ACZ81_RS14040 or ACZ81_RS06160 or ACZ81_RS12490 or ACZ81_RS08710 or ACZ81_RS02650

6. 2E 3 cis 5 6 dihydroxycyclohexa 1 3 dien 1 ylprop 2 enoate NAD plus oxidoreductase, EC 1.3.1.87
   NAD + cis-3-(3-Carboxyethenyl)-3,5-cyclohexadiene-1,2-diol <-> NADH + H+ + 2,3-dihydroxicinnamic acid  (cytosol_0)
   Genes: ACZ81_RS14245 or ACZ81_RS13285

7. L Phenylalanine tetrahydrobiopterin oxygen oxidoreductase 4 hydroxylating, EC 1.14.16.1
   O2 + L-Phenylalanine + Tetrahydrobiopterin -> H2O + L-Tyrosine + Dihydrobiopterin  (cytosol_0)
   Genes: ACZ81_RS08725 or ACZ81_RS05480

8. L phenylalanine carboxy lyase phenylethylamine forming, EC 4.1.1.28, 4.1.1.53
   L-Phenylalanine + H+ -> CO2 + Phenethylamine  (cytosol_0)
   Genes: ACZ81_RS16725 or ACZ81_RS14025

9. Phenethylamine:oxygen oxidoreductase (deaminating), EC 1.4.3.21, 1.4.3.4, 1.4.3.6
   H2O + O2 + Phenethylamine -> NH3 + H2O2 + alpha-Tolualdehyde  (cytosol_0)
   Genes: ACZ81_RS12965

10. Phenylethylalcohol:NAD+ oxidoreductase, EC 1.1.1.1, 1.1.1.90
   NAD + 2-phenylethanol <-> NADH + H+ + alpha-Tolualdehyde  (cytosol_0)
   Genes: ACZ81_RS11285 or ACZ81_RS02770 or ACZ81_RS15785

11. 3 cis 5 6 dihydroxycyclohexa 1 3 dien 1 ylpropanoate NAD plus oxidoreductase, EC 1.3.1.87
   NAD + cis-3-(3-carboxyethyl)-3,5-cyclohexadiene-1,2-diol <-> NADH + H+ + 2,3-Dihydroxyphenylpropanoate  (cytosol_0)
   Genes: ACZ81_RS13285 or ACZ81_RS14245

12. D-Phenylalanine:2-oxoglutarate aminotransferase, EC 2.6.1.21
   2-Oxoglutarate + D-Phenylalanine <-> Phenylpyruvate + D-Glutamate  (cytosol_0)
   Genes: ACZ81_RS11185

13. Phenylpyruvate:oxygen oxidoreductase (hydroxylating,decarboxylating), EC 1.13.11.27
   O2 + Phenylpyruvate -> CO2 + 2-Hydroxyphenylacetate  (cytosol_0)
   Genes: ACZ81_RS07490

14. L-Phenylalanine:2-oxoglutarate aminotransferase, EC 2.6.1.1, 2.6.1.5, 2.6.1.57
   2-Oxoglutarate + L-Phenylalanine <-> L-Glutamate + Phenylpyruvate  (cytosol_0)
   Genes: ACZ81_RS12715 or ACZ81_RS11380 or ACZ81_RS11410 or ACZ81_RS11065 or ACZ81_RS11420 or ACZ81_RS16165

15. L-Phenylalanine:oxygen 2-oxidoreductase (decarboxylating), EC 1.11.1.21, 1.11.1.7, 1.13.12.9
   O2 + L-Phenylalanine -> H2O + CO2 + 2-Phenylacetamide  (cytosol_0)
   Genes: ACZ81_RS16130

16. 2-phenylacetamide amidohydrolase, EC 3.5.1.4
   H2O + H+ + 2-Phenylacetamide <-> NH3 + PACT  (cytosol_0)
   Genes: ACZ81_RS19175 or ACZ81_RS18160 or ACZ81_RS07900

17. S Adenosyl L methionine D cathine N methyltransferase, EC 2.1.1.-
   S-Adenosyl-L-methionine + Cathine <-> S-Adenosyl-homocysteine + H+ + (+)-Pseudoephedrine  (cytosol_0)
   Genes: ACZ81_RS08365 or ACZ81_RS13490

18. S Adenosyl L methionine norephedrine N methyltransferase, EC 2.1.1.-
   S-Adenosyl-L-methionine + Norephedrine <-> S-Adenosyl-homocysteine + H+ + Ephedrine  (cytosol_0)
   Genes: ACZ81_RS08365 or ACZ81_RS13490

19. L phenylalanine ammonia lyase trans cinnamate forming, EC 4.3.1.24, 4.3.1.25, 4.3.1.5
   L-Phenylalanine <-> NH3 + (E)-Cinnamate  (cytosol_0)
   Genes: ACZ81_RS04175

20. Phenylpropanoate:NAD+ delta2-oxidoreductase, EC 1.3.1.31
   NADH + H+ + (E)-Cinnamate <-> NAD + Phenylpropanoate  (cytosol_0)
   Genes: ACZ81_RS12485 or ACZ81_RS15435 or ACZ81_RS10730 or ACZ81_RS14965 or ACZ81_RS09075

21. 2-oxopent-4-enoate hydratase, EC 4.2.1.80
   H2O + Oxopent-4-enoate -> 4-Hydroxy-2-oxovalerate  (cytosol_0)
   Genes: ACZ81_RS16105

22. phenylacetyl CoA oxygen oxidoreductase 1 2 epoxidizing, EC 1.14.13.149
   NADPH + O2 + H+ + Phenylacetyl-CoA -> H2O + NADP + 2-(1,2-Epoxy-1,2-dihydrophenyl)acetyl-CoA  (cytosol_0)
   Genes: ACZ81_RS20510